De Novo Triacylglycerol Biosynthesis TG(a-25:0/i-21:0/17:0) (SMP0039525, PW040429)

Organism: Homo sapiens
Category: Metabolic

Summary
A triglyceride (TG, triacylglycerol, TAG, or triacylglyceride) is an ester derived from glycerol and three fatty acids. Triglycerides are the main constituents of body fat in humans and other animals, as well as vegetable fat. They are also present in the blood to enable the bidirectional transference of adipose fat and blood glucose from the liver, and are a major component of human skin oils. (Wikipedia) De novo biosynthesis of triglycerides is also known as the phosphatidic acid pathway, and it is mainly associated with the liver and adipose tissue. All membrane-localized enzymes are coloured dark green in the image. First, dihydroxyacetone phosphate (or glycerone phosphate) from glycolysis is used by the cytosolic enzyme glycerol-3-phosphate dehydrogenase [NAD(+)] to synthesize sn-glycerol 3-phosphate. Second, the mitochondrial outer membrane enzyme glycerol-3-phosphate acyltransferase esterifies an acyl-group to the sn-1 position of sn-glycerol 3-phosphate to form 1-acyl-sn-glycerol 3-phosphate (lysophosphatidic acid or LPA). The next three steps are localized to the endoplasmic reticulum membrane. The enzyme 1-acyl-sn-glycerol-3-phosphate acyltransferase converts LPA into phosphatidic acid (1,2-diacyl-sn-glycerol 3-phosphate) by esterifying an acyl-group to the sn-2 position of the glycerol backbone. Next, magnesium-dependent phosphatidate phosphatase catalyzes the conversion of phosphatidic acid into diacylglycerol. Last, the enzyme diacylglycerol O-acyltransferase synthesizes triacylglycerol from diacylglycerol and a fatty acyl-CoA.

Steps
1. NADH + Dihydroxyacetone phosphate + Hydrogen Ion => NAD + Glycerol 3-phosphate; catalysed by Glycerol-3-phosphate dehydrogenase [NAD(+)], cytoplasmic (GPD1)
2. Anteisopentacosanoyl-CoA + Glycerol 3-phosphate => Coenzyme A + LPA(a-25:0/0:0); catalysed by Glycerol-3-phosphate acyltransferase 1, mitochondrial (GPAM)
3. LPA(a-25:0/0:0) + Isoheneicosanoyl-CoA => Coenzyme A + PA(a-25:0/i-21:0); catalysed by 1-acyl-sn-glycerol-3-phosphate acyltransferase alpha (AGPAT1)
4. PA(a-25:0/i-21:0) + Water => DG(a-25:0/i-21:0/0:0) + Phosphate; catalysed by Phosphatidate phosphatase LPIN1 (LPIN1)
5. DG(a-25:0/i-21:0/0:0) + Heptadecanoyl-CoA => Coenzyme A + TG(a-25:0/i-21:0/17:0); catalysed by Diacylglycerol O-acyltransferase 1 (DGAT1)

Linked pathways
Glycolysis via Dihydroxyacetone phosphate

Proteins
Glycerol-3-phosphate acyltransferase 1, mitochondrial (GPAM, Q9HCL2); Glycerol-3-phosphate dehydrogenase [NAD(+)], cytoplasmic (GPD1, P21695); 1-acyl-sn-glycerol-3-phosphate acyltransferase alpha (AGPAT1, Q99943); Diacylglycerol O-acyltransferase 1 (DGAT1, O75907); Phosphatidate phosphatase LPIN1 (LPIN1, Q14693)

Metabolites
Anteisopentacosanoyl-CoA; Coenzyme A; DG(a-25:0/i-21:0/0:0); Dihydroxyacetone phosphate; Glycerol 3-phosphate; Heptadecanoyl-CoA; Hydrogen Ion; Isoheneicosanoyl-CoA; LPA(a-25:0/0:0); NAD; NADH; PA(a-25:0/i-21:0); Phosphate; TG(a-25:0/i-21:0/17:0); Water

References
PMID 18238778, PMID 21873652, PMID 16214399, PMID 8944226, PMID 24549054, PMID 7772607, PMID 14702039, PMID 17974005